One subsystem of L_lactis_NZ9000 (DriesClose/Validation-PaRMMoSaHN), a genome-scale metabolic model of an organism or community that the file does not name: 3 reactions and 1 gene.

1. ATP:choline phosphotransferase, EC 2.7.1.32
   ATP + Choline -> H+ + ADP + Phosphocholine  (cytosol)
   Genes: KDHFCO_09380
   KEGG R01021; MetaNetX MNXR96702

2. CTP:choline-phosphate cytidylyltransferase, EC 2.7.7.15
   CTP + Phosphocholine <-> PPi + CDPcholine  (cytosol)
   KEGG R01890; MetaNetX MNXR96686

3. CTP:choline-phosphate cytidylyltransferase, EC 2.7.7.15
   CTP + 2-Trimethylaminoethylphosphonate <-> PPi + CMP-2-trimethylaminoethylphosphonate  (cytosol)
   KEGG R02590; MetaNetX MNXR107600

Subsystem: type IV lipoteichoic acid biosynthesis (S. pneumoniae)